phosphopantothenate biosynthesis I in Enterococcus faecalis
Subsystem of KB1 (AGStecher/OMM12-Resource), a genome-scale metabolic model of Enterococcus faecalis. It holds 4 reactions and 3 genes.

1. (R)-Pantoate:NADP+ 2-oxidoreductase (rxn01790_c0), EC 1.1.1.169
   NADP + Pantoate <=> H+ + NADPH + 2-Dehydropantoate  (cytosol)
   Genes: QQR12268_1 or QQR12708_1
   KEGG R02472; MetaNetX MNXR97779

2. ATP:pantothenate 4'-phosphotransferase (rxn02128_c0), EC 2.7.1.33
   ATP + Pantetheine => H+ + ADP + Phosphopantetheine  (cytosol)
   Genes: QQR11007_1
   KEGG R02971; MetaNetX MNXR95885

3. ATP:pantothenate 4'-phosphotransferase (rxn03047_c0), EC 2.7.1.33
   ATP + N-Pantothenoylcysteine => H+ + ADP + (R)-4'-Phosphopantothenoyl-L-cysteine  (cytosol)
   Genes: QQR11007_1
   KEGG R04391; MetaNetX MNXR95866

4. ATP:pantothenate 4'-phosphotransferase (rxn12510_c0), EC 2.7.1.33
   ATP + PAN => H+ + ADP + 4-phosphopantothenate  (cytosol)
   Genes: QQR11007_1
   KEGG R03018; MetaNetX MNXR103050

Genes: QQR12268_1, QQR12708_1, QQR11007_1